Ubiquinone and other terpenoid-quinone biosynthesis in Streptococcus pneumoniae BS455
Subsystem of AGORA2 Streptococcus pneumoniae BS455, a genome-scale metabolic model of Streptococcus pneumoniae BS455, version 2.01. It holds 21 reactions and 1 gene.

- 2-Octaprenyl-3-methyl-6-methoxy-1,4-benzoquinone + NADPH + O2 -> H2O + NADP+ + 2-Octaprenyl-3-methyl-5-hydroxy-6-methoxy-1,4-benzoquinone in the cytosol. oxidoreductase (EC 1.14.13.-), no gene assigned.
- S-Adenosyl-L-methionine + 2-Octaprenyl-3-methyl-5-hydroxy-6-methoxy-1,4-benzoquinone <-> S-Adenosyl-L-homocysteine + Ubiquinone-8 in the cytosol. 3-demethylubiquinone-9 3-o-methyltransferase (EC 2.1.1.64), no gene assigned.
- S-Adenosyl-L-homocysteine + H+ + Menaquinone 7 -> 2-Demethylmenaquinone 7 + S-Adenosyl-L-methionine in the cytosol. S-adenosylmethione:2-demthylmenaquinone methyltransferase (menaquinone 7), reversed (EC 2.1.1.163), no gene assigned.
- 2-Demethylmenaquinone 7 + CO2 + NADH + Diphosphate -> 1,4-Dihydroxy-2-naphthoate + all-trans-Heptaprenyl diphosphate + NAD+ in the cytosol. 1,4-dihydroxy-2-naphthoate polyprenyltransferase (EC 2.5.1.74), no gene assigned.
- 1,4-Dihydroxy-2-naphthoate + H+ + all-trans-Octaprenyl diphosphate -> 2-Demethylmenaquinol 8 + CO2 + Diphosphate in the cytosol. 1,4-dihydroxy-2-naphthoate octaprenyltransferase (EC 2.5.1.74), no gene assigned.
- 2-Demethylmenaquinone 8 + S-Adenosyl-L-methionine <-> S-Adenosyl-L-homocysteine + H+ + Menaquinone 8 in the cytosol. S-adenosylmethione:2-demthylmenaquinone methyltransferase (menaquinone 8), encoded by 595501.4.1605.peg.
- 2-Octaprenyl-3-methyl-5-hydroxy-6-methoxy-1,4-benzoquinol + S-Adenosyl-L-methionine -> S-Adenosyl-L-homocysteine + H+ + Ubiquinol-8 in the cytosol. 3-Dimethylubiquinonol 3-methyltransferase (EC 2.1.1.64), no gene assigned.
- 2-Octaprenyl-6-hydroxyphenol + S-Adenosyl-L-methionine -> 2-Octaprenyl-6-methoxyphenol + S-Adenosyl-L-homocysteine + H+ in the cytosol. 2-octaprenyl-6-hydroxyphenol methylase (EC 2.1.1.222, 2.1.1.64), no gene assigned.
- 2-Octaprenyl-6-methoxyphenol + O2 -> 2-Octaprenyl-6-methoxy-1,4-benzoquinone + H2O in the cytosol. 2-octaprenyl-6-methoxyphenol hydroxylase (EC 1.14.13.-), no gene assigned.
- 2-Octaprenyl-6-methoxyphenol + 2 ATP + 3 H2O + NAD+ -> 2-Octaprenyl-6-methoxy-1,4-benzoquinol + 2 ADP + 3 H+ + NADH + 2 phosphate in the cytosol. 2-octaprenyl-6-methoxyphenol hydroxylase (anaerobic) (EC 1.14.13.-), no gene assigned.
- 2-Octaprenyl-6-methoxy-1,4-benzoquinol + S-Adenosyl-L-methionine -> 2-Octaprenyl-3-methyl-6-methoxy- 1,4-benzoquinol + S-Adenosyl-L-homocysteine + H+ in the cytosol. 2-Octaprenyl-6-methoxy-benzoquinol methylase (EC 2.1.1.201), no gene assigned.
- 2-Octaprenyl-3-methyl-6-methoxy- 1,4-benzoquinol + 2 ATP + 3 H2O + NAD+ -> 2-Octaprenyl-3-methyl-5-hydroxy-6-methoxy-1,4-benzoquinol + 2 ADP + 3 H+ + NADH + 2 phosphate in the cytosol. 2-Octaprenyl-3-methyl-6-methoxy-1,4-benzoquinol hydroxylase (anaerobic) (EC 1.14.13.-), no gene assigned.
- chorismate -> 4-hydroxybenzoate + Pyruvate in the cytosol. Chorismate pyruvate lyase (EC 4.1.3.40), no gene assigned.
- 4-hydroxybenzoate + all-trans-Octaprenyl diphosphate -> 3-Octaprenyl-4-hydroxybenzoate + Diphosphate in the cytosol. Hydroxybenzoate octaprenyltransferase (EC 2.5.1.39), no gene assigned.
- 3-Octaprenyl-4-hydroxybenzoate + H+ -> 2-Octaprenylphenol + CO2 in the cytosol. Octaprenyl-hydroxybenzoate decarboxylase (EC 4.1.1.-), no gene assigned.
- 2-Octaprenylphenol + 2 ATP + 3 H2O + NAD+ -> 2-Octaprenyl-6-hydroxyphenol + 2 ADP + 3 H+ + NADH + 2 phosphate in the cytosol. 2-Octaprenylphenol hydroxylase (anaerobic), no gene assigned.
- 2-Oxoglutarate + H+ + Isochorismate <-> 2-Succinyl-6-hydroxy-2,4-cyclohexadiene-1-carboxylate + CO2 + Pyruvate in the cytosol. 2 succinyl 6 hydroxy 2 4 cyclohexadiene 1 carboxylate synthase (EC 4.2.99.20, 2.2.1.9), no gene assigned.
- 2-Succinyl-6-hydroxy-2,4-cyclohexadiene-1-carboxylate -> H2O + o-Succinylbenzoate in the cytosol. O-succinylbenzoate-CoA synthase (EC 4.2.1.-), no gene assigned.
- ATP + CoA + o-Succinylbenzoate -> AMP + Diphosphate + O-Succinylbenzoyl-CoA in the cytosol. o-succinylbenzoate-CoA ligase (EC 6.2.1.26), no gene assigned.
- O-Succinylbenzoyl-CoA -> CoA + 1,4-Dihydroxy-2-naphthoate in the cytosol. naphthoate synthase (EC 4.1.3.36), no gene assigned.
- chorismate <-> Isochorismate in the cytosol. isochorismate synthase (EC 5.4.99.6), no gene assigned.